Ubiquinone and other terpenoid-quinone biosynthesis in Pseudomonas stutzeri (strain DSM 4166 / CMT.9.A)
Subsystem of Path2Models BMID000000142456, a genome-scale metabolic model of Pseudomonas stutzeri (strain DSM 4166 / CMT.9.A). It holds 26 reactions and 18 genes.
The model assigns no subsystems; reactions are grouped by the KEGG pathway of their KEGG reaction, so a group may be only a fragment of its pathway. Arrows are two-way because the pipeline did not curate directions.

- H(+) + 2-methoxy-6-(all-trans-octaprenyl)phenol + S-adenosyl-L-homocysteine <=> S-adenosyl-L-methionine + 3-(all-trans-octaprenyl)benzene-1,2-diol in the intracellular. S-adenosyl-L-methionine:3-(all-trans-octaprenyl)benzene-1,2-diol 2-O-methyltransferase (EC 2.1.1.222, 2.1.1.64), encoded by PSTAA_2349.
- 3-(all-trans-octaprenyl)benzene-1,2-diol + H2O + NADP(+) <=> H(+) + 2-octaprenylphenol + dioxygen + NADPH in the intracellular. R04987 (EC 1.14.13.-), encoded by PSTAA_0391.
- H(+) + 4-hydroxy-3-octaprenylbenzoate <=> CO(2) + 2-octaprenylphenol in the intracellular. 3-octaprenyl-4-hydroxybenzoate carboxy-lyase (EC 4.1.1.-), encoded by PSTAA_0599 or PSTAA_3770.
- H(+) + 4-Hydroxy-3-polyprenylbenzoate <=> CO(2) + 2-Polyprenylphenol in the intracellular. 4-hydroxy-3-polyprenylbenzoate carboxy-lyase (EC 4.1.1.-), encoded by PSTAA_0599 or PSTAA_3770.
- H2O + NADP(+) + 2-Polyprenyl-6-hydroxyphenol <=> H(+) + dioxygen + 2-Polyprenylphenol + NADPH in the intracellular. 2-polyprenylphenol,NADPH:oxygen oxidoreductase (6-hydroxylating), encoded by PSTAA_0391.
- CO(2) + homogentisate <=> 3-(4-hydroxyphenyl)pyruvate + dioxygen in the intracellular. 4-Hydroxyphenylpyruvate:oxygen oxidoreductase (hydroxylating,decarboxylating) (EC 1.13.11.27), encoded by PSTAA_0262 or PSTAA_0812.
- 2-oxoglutarate + L-tyrosine zwitterion <=> 3-(4-hydroxyphenyl)pyruvate + L-glutamate in the intracellular. L-tyrosine:2-oxoglutarate aminotransferase (EC 2.6.1.1, 2.6.1.5, 2.6.1.57, 2.6.1.9), encoded by PSTAA_1010 or PSTAA_2366 or PSTAA_3161 or PSTAA_3661.
- H2O + NADP(+) + 2-Polyprenyl-3-methyl-5-hydroxy-6-methoxy-1,4-benzoquinone <=> H(+) + dioxygen + NADPH + 2-Polyprenyl-3-methyl-6-methoxy-1,4-benzoquinone in the intracellular. R08775 (EC 1.14.13.-), encoded by PSTAA_0689.
- S-adenosyl-L-homocysteine + 2-Polyprenyl-3-methyl-6-methoxy-1,4-benzoquinone <=> S-adenosyl-L-methionine + 2-Polyprenyl-6-methoxy-1,4-benzoquinone in the intracellular. R08774 (EC 2.1.1.201), encoded by PSTAA_0393.
- H2O + 2-Polyprenyl-6-methoxy-1,4-benzoquinone <=> dioxygen + 2-Polyprenyl-6-methoxyphenol in the intracellular. R08773 (EC 1.14.13.-), encoded by PSTAA_4219.
- H(+) + S-adenosyl-L-homocysteine + 2-Polyprenyl-6-methoxyphenol <=> S-adenosyl-L-methionine + 2-Polyprenyl-6-hydroxyphenol in the intracellular. S-adenosyl-L-methionine:3-polyprenylcatechol 1-O-methyltransferase (EC 2.1.1.222), encoded by PSTAA_2349.
- S-adenosyl-L-homocysteine + Ubiquinone <=> S-adenosyl-L-methionine + 2-Polyprenyl-3-methyl-5-hydroxy-6-methoxy-1,4-benzoquinone in the intracellular. R08781 (EC 2.1.1.114, 2.1.1.64), encoded by PSTAA_2349.
- H(+) + S-adenosyl-L-homocysteine + Ubiquinone-8 <=> S-adenosyl-L-methionine + 5-hydroxy-6-methoxy-3-methyl-2-octaprenyl-1,4-benzoquinone in the intracellular. R05614 (EC 2.1.1.64), encoded by PSTAA_2349.
- H(+) + Phylloquinone + S-adenosyl-L-homocysteine <=> S-adenosyl-L-methionine + demethylphylloquinone in the intracellular. R06859 (EC 2.1.1.163), encoded by PSTAA_0393.
- 1,4-dihydroxy-2-naphthoate + Phytyl diphosphate <=> diphosphate(3-) + CO(2) + demethylphylloquinone in the intracellular. R06858 (EC 2.5.1.-), encoded by PSTAA_3232.
- 1,4-dihydroxy-2-naphthoate + all-trans-Octaprenyl diphosphate <=> diphosphate(3-) + CO(2) + 2-Demethylmenaquinone in the intracellular. all-trans-polyprenyl diphosphate:1,4-dihydroxy-2-naphthoate polyprenyltransferase (EC 2.5.1.74), encoded by PSTAA_3232.
- H(+) + S-adenosyl-L-homocysteine + Menaquinone <=> S-adenosyl-L-methionine + 2-Demethylmenaquinone in the intracellular. S-adenosyl-L-methione:demethylmenaquinone methyltransferase (EC 2.1.1.163), encoded by PSTAA_0393.
- H(+) + S-adenosyl-L-homocysteine + 2-Octaprenyl-3-methyl-6-methoxy-1,4-benzoquinone <=> S-adenosyl-L-methionine + 6-methoxy-2-octaprenyl-1,4-benzoquinone in the intracellular. methyltransferase (EC 2.1.1.163, 2.1.1.201), encoded by PSTAA_0393.
- 2-methoxy-6-(all-trans-octaprenyl)phenol + dioxygen + NADPH <=> 6-methoxy-2-octaprenyl-1,4-benzoquinone + H2O + NADP(+) in the intracellular. R04989 (EC 1.14.13.-), encoded by PSTAA_4219.
- H(+) + H2O + NADP(+) + 2-Hexaprenyl-3-methyl-5-hydroxy-6-methoxy-1,4-benzoquinone <=> H(+) + dioxygen + NADPH + 2-Hexaprenyl-3-methyl-6-methoxy-1,4-benzoquinone in the intracellular. R04984 (EC 1.14.13.-), encoded by PSTAA_0689.
- H(+) + diphosphate(3-) + 4-Hydroxy-3-polyprenylbenzoate <=> 4-hydroxybenzoate + all-trans-Polyprenyl diphosphate in the intracellular. Polyisopentenylpyrolinate:4-hydroxybenzoate nonaprenyltransferase (EC 2.5.1.-, 2.5.1.39), encoded by PSTAA_0481.
- 4-hydroxybenzoate + pyruvate <=> chorismate(2-) in the intracellular. chorismate pyruvate-lyase (4-hydroxybenzoate-forming) (EC 4.1.3.40), encoded by PSTAA_0482.
- H2O + 4-hydroxybenzoyl-CoA(4-) <=> H(+) + CoA + 4-hydroxybenzoate in the intracellular. 4-Hydroxybenzoyl-CoA hydrolase (EC 3.1.2.23), encoded by PSTAA_2930.
- 4-hydroxybenzoate + all-trans-Octaprenyl diphosphate <=> diphosphate(3-) + 4-hydroxy-3-octaprenylbenzoate in the intracellular. all-trans-octaprenyl-diphosphate:4-hydroxybenzoate 3-octaprenyltransferase (EC 2.5.1.-, 2.5.1.39), encoded by PSTAA_0481.
- H(+) + NADH(2-) + Menaquinone <=> NAD(+) + Menaquinol in the intracellular. NADH:menaquinone oxidoreductase (EC 1.6.5.2), encoded by PSTAA_1654.
- H(+) + NADH(2-) + Phylloquinone <=> phyllohydroquinone + NAD(+) in the intracellular. NADH:phylloquinone oxidoreductase (EC 1.6.5.2), encoded by PSTAA_1654.

Genes: PSTAA_2349, PSTAA_0391, PSTAA_0599, PSTAA_3770, PSTAA_0482, PSTAA_2930, PSTAA_0262, PSTAA_0812, PSTAA_0481, PSTAA_0393, PSTAA_3232, PSTAA_0689, PSTAA_4219, PSTAA_1654, PSTAA_1010, PSTAA_2366, PSTAA_3161, PSTAA_3661